Purine synthesis in Escherichia coli 93 0055
Subsystem of AGORA2 Escherichia coli 93 0055, a genome-scale metabolic model of Escherichia coli 93 0055, version 2.01. It holds 13 reactions and 13 genes.

1. adenylsuccinate lyase, EC 4.3.2.2
   N6-(1,2-Dicarboxyethyl)-AMP <=> AMP + Fumarate  (cytosol)
   Genes: (WP_000423729.1 or BE32_RS18310) or (BE32_RS18310 or WP_000423729.1)
   Rhea 16856; KEGG R01083; MetaNetX MNXR95493

2. adenylosuccinate lyase, EC 4.3.2.2
   (S)-2-[5-Amino-1-(5-phospho-D-ribosyl)imidazole-4-carboxamido]succinate <=> 5-Amino-1-(5-Phospho-D-ribosyl)imidazole-4-carboxamide + Fumarate  (cytosol)
   Genes: (WP_000423729.1 or BE32_RS18310) or (WP_000423729.1 or BE32_RS18310)
   MetaNetX MNXR95494

3. Phosphoribosylaminoimidazolecarboxamide Formyltransferase, EC 2.1.2.3
   10-Formyltetrahydrofolate + 5-Amino-1-(5-Phospho-D-ribosyl)imidazole-4-carboxamide <=> 5-Formamido-1-(5-phospho-D-ribosyl)imidazole-4-carboxamide + 5,6,7,8-Tetrahydrofolate  (cytosol)
   Genes: 1005403.3.4789_12.peg
   Rhea 22195; KEGG R04560; MetaNetX MNXR95639

4. IMP Cyclohydrolase, EC 2.1.2.3, 3.5.4.10
   Water + IMP <=> 5-Formamido-1-(5-phospho-D-ribosyl)imidazole-4-carboxamide  (cytosol)
   Genes: 1005403.3.4789_12.peg
   Rhea 18448; KEGG R01127; MetaNetX MNXR100783

5. Glutamine Phosphoribosyldiphosphate Amidotransferase, EC 2.4.2.14
   L-glutamine + Water + 5-Phospho-alpha-D-ribose 1-diphosphate => L-glutamate + Diphosphate + 5-Phospho-beta-D-ribosylamine  (cytosol)
   Genes: 1005403.3.2967.peg
   Rhea 14908; KEGG R01072; MetaNetX MNXR100287

6. phosphoribosylglycinamide synthetase, EC 6.3.4.13
   ATP + Glycine + 5-Phospho-beta-D-ribosylamine => ADP + N1-(5-Phospho-D-ribosyl)glycinamide + proton + hydrogenphosphate  (cytosol)
   Genes: 1005403.3.4788.peg
   MetaNetX MNXR69784

7. phosphoribosylglycinamide formyltransferase, irreversible, EC 2.1.2.2
   10-Formyltetrahydrofolate + N1-(5-Phospho-D-ribosyl)glycinamide => N2-Formyl-N1-(5-phospho-D-ribosyl)glycinamide + proton + 5,6,7,8-Tetrahydrofolate  (cytosol)
   Genes: 1005403.3.3147_3.peg
   MetaNetX MNXR2551

8. Phosphoribosylformylglycinamidine Synthase, EC 6.3.5.3
   ATP + N2-Formyl-N1-(5-phospho-D-ribosyl)glycinamide + L-glutamine + Water => ADP + 2-(Formamido)-N1-(5-phospho-D-ribosyl)acetamidine + L-glutamate + proton + hydrogenphosphate  (cytosol)
   Genes: 1005403.3.3213_5_6.peg or 1005403.3.3213_5_6.peg
   MetaNetX MNXR103165

9. phosphoribosylaminoimidazole synthase, EC 6.3.3.1
   ATP + 2-(Formamido)-N1-(5-phospho-D-ribosyl)acetamidine => ADP + 5-amino-1-(5-phospho-D-ribosyl)imidazole + 2 proton + hydrogenphosphate  (cytosol)
   Genes: 1005403.3.3146_8.peg
   MetaNetX MNXR103157

10. Phosphoribosylaminoimidazole carboxylase, EC 4.1.1.21
   5-amino-1-(5-phospho-D-ribosyl)imidazole + ATP + Bicarbonate => 5-amino-1-(5-phospho-D-ribosyl)imidazole-4-carboxylate + ADP + proton + hydrogenphosphate  (cytosol)
   Genes: 1005403.3.593_15.peg
   MetaNetX MNXR79878

11. phosphoribosylaminoimidazolesuccinocarboxamide synthase, EC 6.3.2.6
   5-amino-1-(5-phospho-D-ribosyl)imidazole-4-carboxylate + L-aspartate + ATP => (S)-2-[5-Amino-1-(5-phospho-D-ribosyl)imidazole-4-carboxamido]succinate + ADP + proton + hydrogenphosphate  (cytosol)
   Genes: 1005403.3.3123_10.peg
   MetaNetX MNXR103158

12. GAR transformylase-T, EC 2.1.2.-
   ATP + Formate + N1-(5-Phospho-D-ribosyl)glycinamide => ADP + N2-Formyl-N1-(5-phospho-D-ribosyl)glycinamide + proton + hydrogenphosphate  (cytosol)
   Genes: BE32_RS13695 or WP_000173471.1
   MetaNetX MNXR2552

13. Insosine Kinase, EC 2.7.1.73
   ATP + Inosine => ADP + proton + IMP  (cytosol)
   Genes: BE32_RS22680
   Rhea 21143; KEGG R01131; MetaNetX MNXR100845

Genes: WP_000423729.1, BE32_RS18310, 1005403.3.4789_12.peg, 1005403.3.593_15.peg, 1005403.3.3147_3.peg, BE32_RS13695, WP_000173471.1, 1005403.3.2967.peg, BE32_RS22680, 1005403.3.4788.peg, 1005403.3.3146_8.peg, 1005403.3.3123_10.peg, 1005403.3.3213_5_6.peg